Citrate cycle (TCA cycle) in Prevotella melaninogenica (strain ATCC 25845 / DSM 7089 / JCM 6325 / VPI 2381 / B282)
Subsystem of Path2Models BMID000000141768, a genome-scale metabolic model of Prevotella melaninogenica (strain ATCC 25845 / DSM 7089 / JCM 6325 / VPI 2381 / B282). It holds 22 reactions and 22 genes.
The model assigns no subsystems; reactions are grouped by the KEGG pathway of their KEGG reaction, so a group may be only a fragment of its pathway. Arrows are two-way because the pipeline did not curate directions.

1. oxalosuccinate carboxy-lyase (2-oxoglutarate-forming) (MNXR5404_i), EC 1.1.1.41, 1.1.1.42, 4.1.1.-
   H(+) + oxalatosuccinate(3-) ⇌ CO(2) + 2-oxoglutarate  (intracellular)

2. 2-oxoglutarate:ferredoxin oxidoreductase (decarboxylating) (MNXR3972_i), EC 1.2.7.3
   2 H(+) + CO(2) + 2 reduced ferredoxin + succinyl-CoA(5-) ⇌ CoA + 2 oxidized ferredoxin + 2-oxoglutarate  (intracellular)
   Genes: HMPREF0659_RS04815 or HMPREF0659_RS04820 or HMPREF0659_RS04825 or HMPREF0659_RS04830 or HMPREF0659_RS06950 or HMPREF0659_RS06955 or lpdA

3. R00621 (MNXR59171_i), EC 1.2.4.2
   2 H(+) + 2-oxoglutarate + Thiamine diphosphate ⇌ CO(2) + 3-Carboxy-1-hydroxypropyl-ThPP  (intracellular)
   Genes: HMPREF0659_RS04815 or HMPREF0659_RS04820 or HMPREF0659_RS04825 or HMPREF0659_RS04830 or HMPREF0659_RS06950 or HMPREF0659_RS06955 or lpdA

4. R03316 (MNXR59473_i), EC 1.2.4.2
   [Dihydrolipoyllysine-residue succinyltransferase] S-succinyldihydrolipoyllysine + Thiamine diphosphate ⇌ 3-Carboxy-1-hydroxypropyl-ThPP + Enzyme N6-(lipoyl)lysine  (intracellular)
   Genes: HMPREF0659_RS04815 or HMPREF0659_RS04820 or HMPREF0659_RS04825 or HMPREF0659_RS04830 or HMPREF0659_RS06950 or HMPREF0659_RS06955 or lpdA

5. enzyme N6-(dihydrolipoyl)lysine:NAD+ oxidoreductase (MNXR60456_i), EC 1.8.1.4
   H(+) + NADH(2-) + Enzyme N6-(lipoyl)lysine ⇌ dihydrolipoylprotein + NAD(+)  (intracellular)
   Genes: lpdA or HMPREF0659_RS04815 or HMPREF0659_RS04820 or HMPREF0659_RS04825 or HMPREF0659_RS04830 or HMPREF0659_RS06950 or HMPREF0659_RS06955

6. succinyl-CoA:enzyme N6-(dihydrolipoyl)lysine S-succinyltransferase (MNXR15076_i), EC 2.3.1.61
   dihydrolipoylprotein + succinyl-CoA(5-) ⇌ CoA + [Dihydrolipoyllysine-residue succinyltransferase] S-succinyldihydrolipoyllysine  (intracellular)
   Genes: HMPREF0659_RS04815 or HMPREF0659_RS04820 or HMPREF0659_RS04825 or HMPREF0659_RS04830 or HMPREF0659_RS06950 or HMPREF0659_RS06955 or lpdA

7. acetyl-CoA:enzyme N6-(dihydrolipoyl)lysine S-acetyltransferase (MNXR15075_i), EC 2.3.1.12
   dihydrolipoylprotein + acetyl-CoA(4-) ⇌ CoA + [Dihydrolipoyllysine-residue acetyltransferase] S-acetyldihydrolipoyllysine  (intracellular)
   Genes: lpdA

8. R03270 (MNXR59470_i), EC 1.2.4.1
   H(+) + [Dihydrolipoyllysine-residue acetyltransferase] S-acetyldihydrolipoyllysine + Thiamine diphosphate ⇌ 2-Hydroxyethyl-ThPP + Enzyme N6-(lipoyl)lysine  (intracellular)
   Genes: lpdA

9. pyruvate:thiamin diphosphate acetaldehydetransferase (decarboxylating) (MNXR59103_i), EC 1.2.4.1, 2.2.1.6, 4.1.1.1
   H(+) + H(+) + pyruvate + Thiamine diphosphate ⇌ CO(2) + 2-Hydroxyethyl-ThPP  (intracellular)
   Genes: lpdA

10. ATP:oxaloacetate carboxy-lyase (transphosphorylating;phosphoenolpyruvate-forming) (MNXR4383_i), EC 4.1.1.49
   CO(2) + ADP + phosphoenolpyruvate ⇌ ATP + oxaloacetate  (intracellular)
   Genes: pckA or MetaCyc_GH7V_1365_MONOMER

11. (S)-malate:NAD+ oxidoreductase (MNXR3464_i), EC 1.1.1.299, 1.1.1.37, 1.1.1.38
   H(+) + NADH(2-) + oxaloacetate ⇌ NAD(+) + (S)-malate  (intracellular)
   Genes: HMPREF0659_RS01450 or MetaCyc_GH7V_284_MONOMER

12. (S)-malate hydro-lyase (fumarate-forming) (MNXR2338_i), EC 4.2.1.2
   H2O + fumarate(2-) ⇌ (S)-malate  (intracellular)
   Genes: HMPREF0659_RS07645 or MetaCyc_GH7V_1512_MONOMER

13. Pyruvate:carbon-dioxide ligase (ADP-forming) (MNXR4112_i), EC 6.4.1.1
   pyruvate + ATP + bicarbonate ⇌ H(+) + oxaloacetate + ADP + phosphate  (intracellular)
   Genes: HMPREF0659_RS09985

14. GTP:oxaloacetate carboxy-lyase (adding GTP;phosphoenolpyruvate-forming) (MNXR55831_i), EC 4.1.1.32
   H(+) + oxaloacetate + GTP ⇌ CO(2) + GDP(2-) + phosphoenolpyruvate  (intracellular)
   Genes: pckA

15. pyruvate:ferredoxin 2-oxidoreductase (CoA-acetylating) (MNXR56605_i), EC 1.2.7.-, 1.2.7.1
   H(+) + CO(2) + reduced ferredoxin + acetyl-CoA(4-) ⇌ CoA + oxidized ferredoxin + pyruvate  (intracellular)
   Genes: lpdA or pflB or nifJ or MetaCyc_GH7V_560_MONOMER

16. ITP:oxaloacetate carboxy-lyase (adding ITP; phosphoenolpyruvate-forming) (MNXR57656_i), EC 4.1.1.32, 4.1.1.49
   H(+) + CO(2) + phosphoenolpyruvate + IDP ⇌ ITP(3-) + oxaloacetate  (intracellular)
   Genes: pckA

17. Succinate:CoA ligase (IDP-forming) (MNXR59181_i), EC 6.2.1.4
   H(+) + phosphate + IDP + succinyl-CoA(5-) ⇌ CoA + succinate(2-) + ITP(3-)  (intracellular)
   Genes: sucD or sucC

18. Succinate:CoA ligase (ADP-forming) (MNXR4958_i), EC 6.2.1.4, 6.2.1.5
   ADP + phosphate + succinyl-CoA(5-) ⇌ CoA + succinate(2-) + ATP  (intracellular)
   Genes: sucD or sucC

19. Succinate:CoA ligase (GDP-forming) (MNXR55927_i), EC 6.2.1.4
   H(+) + CoA + succinate(2-) + GTP ⇌ GDP(2-) + phosphate + succinyl-CoA(5-)  (intracellular)
   Genes: sucD or sucC

20. Succinate:ubiquinone oxidoreductase (MNXR35686_i), EC 1.3.5.1
   succinate(2-) + Ubiquinone ⇌ Ubiquinol + fumarate(2-)  (intracellular)
   Genes: HMPREF0659_RS00245 or HMPREF0659_RS00250 or HMPREF0659_RS00255

21. acetyl-CoA:oxaloacetate C-acetyltransferase (thioester-hydrolysing) (MNXR1298_i), EC 2.3.3.1, 2.3.3.3, 4.1.3.7
   H2O + acetyl-CoA(4-) + oxaloacetate ⇌ H(+) + CoA + citrate  (intracellular)

22. citrate hydro-lyase (cis-aconitate-forming) (MNXR443_i), EC 4.2.1.3, 4.2.1.4
   H2O + cis-aconitate(3-) ⇌ citrate  (intracellular)